KBase model GCF_000010425.1: Galactose metabolism
Organism: Bifidobacterium adolescentis ATCC 15703
10 reactions and 10 genes.
The model file names no subsystems; reactions are grouped by the subsystem or pathway that their identifiers have in BiGG, VMH, KEGG or MetaCyc, so a group may be only a fragment of its pathway.

1. UDPglucose 4-epimerase, EC 5.1.3.2
   UDP-glucose <-> UDP-galactose  (cytosol)
   Genes: BAD_RS02105 and galE [BAD_RS02080] and BAD_RS07895
   KEGG R00291

2. UDP-D-galactopyranose furanomutase, EC 5.4.99.9
   UDP-galactose <-> UDP-D-galacto-1,4-furanose  (cytosol)
   Genes: glf [BAD_RS00840]
   KEGG R00505

3. UTP:alpha-D-galactose-1-phosphate uridylyltransferase, EC 2.7.7.10
   UTP + D-Galactose 1-phosphate <-> PPi + UDP-galactose  (cytosol)
   Genes: galT [BAD_RS07060]
   KEGG R00502

4. a-galactosidase (stachyose), EC 3.2.1.22
   H2O + Stachyose -> Galactose + Melitose  (cytosol)
   Genes: BAD_RS08025 and BAD_RS08295
   KEGG R06152

5. melibiose galactohydrolase, EC 3.2.1.22
   H2O + Melibiose <-> D-Glucose + Galactose  (cytosol)
   Genes: BAD_RS08025 and BAD_RS08295
   KEGG R06091

6. ATP:D-galactose 1-phosphotransferase, EC 2.7.1.6
   ATP + Galactose <-> ADP + H+ + D-Galactose 1-phosphate  (cytosol)
   Genes: galK [BAD_RS07055]
   KEGG R01092

7. Raffinose galactohydrolase, EC 3.2.1.22
   H2O + Melitose -> Sucrose + Galactose  (cytosol)
   Genes: BAD_RS08025 and BAD_RS08295
   KEGG R06070

8. sucrose glucohydrolase, EC 3.2.1.10, 3.2.1.20, 3.2.1.48
   H2O + Sucrose -> D-Glucose + D-Fructose  (cytosol)
   Genes: BAD_RS08270
   KEGG R06087

9. Raffinose fructohydrolase, EC 3.2.1.26
   H2O + Melitose -> D-Fructose + Melibiose  (cytosol)
   Genes: BAD_RS05575
   KEGG R06100

10. rxn03838, EC 3.2.1.22
   H2O + Manninotriose -> Galactose + Melibiose  (cytosol)
   Genes: BAD_RS08025 and BAD_RS08295
   KEGG R06096

Genes: BAD_RS02105, galE, BAD_RS07895, BAD_RS08270, glf, BAD_RS08025, BAD_RS08295, galT, BAD_RS05575, galK